A KEGG organism pathway
Organism: Rhizobium sp. Pop5 (Prokaryotes > Bacteria > Alphaproteobacteria > Rhizobium)
The steps and any description are KEGG's general ones. This genome's genes are matched to them by orthology.
Only part of this genome's gene assignments is listed here.

Reaction sequence 1 (genes listed for only part of it):
1) Pyruvate => (S)-2-Acetolactate. (S)-2-Acetolactate + CO2 <=> 2 Pyruvate (R00226, EC 2.2.1.6). Catalysed by acetolactate synthase I/III small subunit: ilvN (NE852_14520).
2) (S)-2-Acetolactate <=> 3-Hydroxy-3-methyl-2-oxobutanoic acid (R05071, EC 1.1.1.86). Catalysed by ketol-acid reductoisomerase: ilvC (NE852_14305).
3) 3-Hydroxy-3-methyl-2-oxobutanoic acid <=> (R)-2,3-Dihydroxy-3-methylbutanoate. (R)-2,3-Dihydroxy-3-methylbutanoate + NADP+ <=> 3-Hydroxy-3-methyl-2-oxobutanoic acid + NADPH + H+ (R04440, EC 1.1.1.86). Catalysed by ketol-acid reductoisomerase: ilvC.
* Alternative to steps 2-3: (S)-2-Acetolactate => (R)-2,3-Dihydroxy-3-methylbutanoate. (R)-2,3-Dihydroxy-3-methylbutanoate + NADP+ <=> (S)-2-Acetolactate + NADPH + H+ (R04439, EC 1.1.1.86). Catalysed by ketol-acid reductoisomerase: ilvC.
4) (R)-2,3-Dihydroxy-3-methylbutanoate => 3-Methyl-2-oxobutanoic acid. (R)-2,3-Dihydroxy-3-methylbutanoate <=> 3-Methyl-2-oxobutanoic acid + H2O (R04441, EC 4.2.1.9). Catalysed by dihydroxy-acid dehydratase: ilvD (NE852_08575).
5) 3-Methyl-2-oxobutanoic acid => L-Valine. Reaction R01214.
6) New starting compound: 2-Oxobutanoate => (S)-2-Aceto-2-hydroxybutanoate. Pyruvate + 2-Oxobutanoate <=> (S)-2-Aceto-2-hydroxybutanoate + CO2 (R08648, EC 2.2.1.6). Catalysed by acetolactate synthase I/III small subunit: ilvN.
7) (S)-2-Aceto-2-hydroxybutanoate <=> (R)-3-Hydroxy-3-methyl-2-oxopentanoate (R05069, EC 1.1.1.86). Catalysed by ketol-acid reductoisomerase: ilvC.
8) (R)-3-Hydroxy-3-methyl-2-oxopentanoate <=> (R)-2,3-Dihydroxy-3-methylpentanoate. (R)-2,3-Dihydroxy-3-methylpentanoate + NADP+ <=> (R)-3-Hydroxy-3-methyl-2-oxopentanoate + NADPH + H+ (R05068, EC 1.1.1.86). Catalysed by ketol-acid reductoisomerase: ilvC.
9) (R)-2,3-Dihydroxy-3-methylpentanoate => (S)-3-Methyl-2-oxopentanoic acid. (R)-2,3-Dihydroxy-3-methylpentanoate <=> (S)-3-Methyl-2-oxopentanoic acid + H2O (R05070, EC 4.2.1.9). Catalysed by dihydroxy-acid dehydratase: ilvD.
10) (S)-3-Methyl-2-oxopentanoic acid => L-Isoleucine. Reaction R02199.

Reaction sequence 2:
1) 3-Methyl-2-oxobutanoic acid + Acetyl-CoA => alpha-Isopropylmalate. alpha-Isopropylmalate + CoA <=> Acetyl-CoA + 3-Methyl-2-oxobutanoic acid + H2O (R01213, EC 2.3.3.13). Catalysed by 2-isopropylmalate synthase: cimA (NE852_07165), leuA (NE852_16090).
2) alpha-Isopropylmalate <=> (2R,3S)-3-Isopropylmalate. alpha-Isopropylmalate <=> 2-Isopropylmaleate + H2O (R03968, EC 4.2.1.33). Catalysed by 3-isopropylmalate/(R)-2-methylmalate dehydratase large subunit: leuC (NE852_20790); 3-isopropylmalate/(R)-2-methylmalate dehydratase small subunit: leuD (NE852_21525). Then: (2R,3S)-3-Isopropylmalate <=> 2-Isopropylmaleate + H2O (R04001, EC 4.2.1.33). Catalysed by 3-isopropylmalate/(R)-2-methylmalate dehydratase large subunit: leuC; 3-isopropylmalate/(R)-2-methylmalate dehydratase small subunit: leuD.
3) (2R,3S)-3-Isopropylmalate => 4-Methyl-2-oxopentanoate. (2R,3S)-3-Isopropylmalate + NAD+ <=> (2S)-2-Isopropyl-3-oxosuccinate + NADH + H+ (R04426, EC 1.1.1.85). Catalysed by 3-isopropylmalate dehydrogenase: leuB (NE852_21535). Then: 4-Methyl-2-oxopentanoate + CO2 <=> (2S)-2-Isopropyl-3-oxosuccinate (R01652). Non-enzymatic.

Reaction sequence 3 (genes listed for only part of it):
1) Pyruvate => (R)-2-Methylmalate. Reaction R07399.
2) (R)-2-Methylmalate => 2-Methylmaleate. (R)-2-Methylmalate <=> 2-Methylmaleate + H2O (R03896, EC 4.2.1.35). Catalysed by 3-isopropylmalate/(R)-2-methylmalate dehydratase large subunit: leuC; 3-isopropylmalate/(R)-2-methylmalate dehydratase small subunit: leuD.
3) 2-Methylmaleate => D-erythro-3-Methylmalate. 2-Methylmaleate + H2O <=> D-erythro-3-Methylmalate (R03898, EC 4.2.1.35). Catalysed by 3-isopropylmalate/(R)-2-methylmalate dehydratase large subunit: leuC; 3-isopropylmalate/(R)-2-methylmalate dehydratase small subunit: leuD.
4) D-erythro-3-Methylmalate => 2-Oxobutanoate. 2-Oxobutanoate + CO2 + NADH + H+ <=> D-erythro-3-Methylmalate + NAD+ (R00994, EC 1.1.1.85). Catalysed by 3-isopropylmalate dehydrogenase: leuB.

The pathway described above: Valine, leucine and isoleucine biosynthesis - Rhizobium sp. Pop5
KEGG pathway rhip00290
Class: Metabolism > Amino acid metabolism

Modules complete in this genome:
* Valine/isoleucine biosynthesis, pyruvate => valine / 2-oxobutanoate => isoleucine (M00019)
* Isoleucine biosynthesis, threonine => 2-oxobutanoate => isoleucine (M00570)
* Leucine biosynthesis, 2-oxoisovalerate => 2-oxoisocaproate (M00432)
